Pathway: Propanoate metabolism - Desulfovibrio sp. 86
KEGG pathway delf00640
Organism: Desulfovibrio sp. 86 (Prokaryotes > Bacteria > Thermodesulfobacteriota > Desulfovibrio)
Genes are placed on KEGG's reference pathway by orthology. The organism may not use every step.
Only part of this genome's gene assignments is listed here.
Class: Metabolism > Carbohydrate metabolism

Reactions
* Propanoyl-CoA <=> Propionyladenylate. Propionyladenylate + CoA <=> AMP + Propanoyl-CoA (R00926, EC 6.2.1.1). Catalysed by acetyl-CoA synthetase: acs (DESU86_0579).
* Propionyladenylate <=> Propanoate. ATP + Propanoate <=> Diphosphate + Propionyladenylate (R01354, EC 6.2.1.1). Catalysed by acetyl-CoA synthetase: acs.
* Propanoyl phosphate <=> Propanoyl-CoA. Propanoyl-CoA + Orthophosphate <=> Propanoyl phosphate + CoA (R00921, EC 2.3.1.8). Catalysed by phosphate acetyltransferase: pta (DESU86_1954).
* Propanoate <=> Propanoyl phosphate. ATP + Propanoate <=> ADP + Propanoyl phosphate (R01353, EC 2.7.2.1). Catalysed by acetate kinase: ackA (DESU86_1953).
* Succinate <=> Succinyl-CoA. ATP + Succinate + CoA <=> ADP + Orthophosphate + Succinyl-CoA (R00405, EC 6.2.1.5). Catalysed by succinyl-CoA synthetase alpha subunit: sucD (DESU86_0492); succinyl-CoA synthetase beta subunit: sucC (DESU86_0493).
* Propanal => Propane-1-ol. Propane-1-ol + NAD+ <=> Propanal + NADH + H+ (R02377, EC 1.1.1.202). Catalysed by 1,3-propanediol dehydrogenase: yiaY (DESU86_2986).
